One subsystem of Lactobacillus brevis strain NPS-QW-145 (Tjmoutinho/Lactobacillus), a genome-scale metabolic model of Levilactobacillus brevis: 10 reactions and 5 genes.
The model file names no subsystems; reactions are grouped by the subsystem or pathway that their identifiers have in BiGG, VMH, KEGG or MetaCyc, so a group may be only a fragment of its pathway.

1. ATP:pantothenate 4'-phosphotransferase, EC 2.7.1.33
   ATP + PAN ⇌ ADP + H+ + 4-phosphopantothenate  (cytosol)
   Genes: 1580__SBML_DOTBSBML_DOT__peg_._2121 or 1580__SBML_DOTBSBML_DOT__peg_._2121

2. (R)-4'-Phosphopantothenate:L-cysteine ligase, EC 6.3.2.5
   CTP + L-Cysteine + 4-phosphopantothenate → PPi + CMP + 2 H+ + (R)-4'-Phosphopantothenoyl-L-cysteine  (cytosol)
   Genes: 1580__SBML_DOTBSBML_DOT__peg_._1315

3. ATP:pantothenate 4'-phosphotransferase, EC 2.7.1.33
   ATP + N-Pantothenoylcysteine ⇌ ADP + H+ + (R)-4'-Phosphopantothenoyl-L-cysteine  (cytosol)
   Genes: 1580__SBML_DOTBSBML_DOT__peg_._2121

4. N-[(R)-4'-Phosphopantothenoyl]-L-cysteine carboxy-lyase, EC 4.1.1.36
   H+ + (R)-4'-Phosphopantothenoyl-L-cysteine → CO2 + Phosphopantetheine  (cytosol)
   Genes: 1580__SBML_DOTBSBML_DOT__peg_._1315 and 1580__SBML_DOTBSBML_DOT__peg_._1315

5. ATP:pantetheine-4'-phosphate adenylyltransferase, EC 2.7.7.3
   ATP + Phosphopantetheine ⇌ PPi + Dephospho-CoA  (cytosol)
   Genes: 1580__SBML_DOTBSBML_DOT__peg_._1746

6. ATP:dephospho-CoA 3'-phosphotransferase, EC 2.7.1.24
   ATP + Dephospho-CoA → ADP + CoA + H+  (cytosol)
   Genes: 1580__SBML_DOTBSBML_DOT__peg_._1242

7. ATP:pantothenate 4'-phosphotransferase, EC 2.7.1.33, 2.7.1.34
   ATP + Pantetheine ⇌ ADP + H+ + Phosphopantetheine  (cytosol)
   Genes: 1580__SBML_DOTBSBML_DOT__peg_._2121

8. (R)-4'-Phosphopantothenate:L-cysteine ligase, EC 6.3.2.5, 6.3.2.51
   ATP + L-Cysteine + 4-phosphopantothenate → PPi + AMP + 2 H+ + (R)-4'-Phosphopantothenoyl-L-cysteine  (cytosol)
   Genes: 1580__SBML_DOTBSBML_DOT__peg_._1315

9. (R)-Pantoate:NADP+ 2-oxidoreductase, EC 1.1.1.169
   NADP + Pantoate ⇌ NADPH + H+ + 2-Dehydropantoate  (cytosol)
   Genes: 1580__SBML_DOTBSBML_DOT__peg_._54 or 1580__SBML_DOTBSBML_DOT__peg_._54

10. CoA:apo-[acyl-carrier-protein] pantetheinephosphotransferase, EC 2.7.8.-, 2.7.8.7
   CoA + apo-ACP → Adenosine 3-5-bisphosphate + ACP  (cytosol)

Subsystem: Pantothenate and CoA biosynthesis